One subsystem of AGORA2 Carnobacterium maltaricum DSM 20342, a genome-scale metabolic model of Carnobacterium maltaricum DSM 20342, version 2.01: 5 reactions and 5 genes.
Reactions are grouped by the subsystem they have in other AGORA2 strains.

reaction | equation | compartment | EC | gene rule | PMID
N-acetylglutamate synthase | Acetyl-CoA + L-glutamate → N-acetyl-L-glutamate(2-) + Coenzyme A + proton | cytoplasm | 2.3.1.1 | BR77_RS03420 | -
Acetylornithine deacetylase, reversible | N(2)-acetyl-L-ornithine + Water ⇌ Acetate + Ornithine | cytoplasm | 3.5.1.14, 3.5.1.16 | BR77_RS13005 | -
ornithine carbamoyltransferase | Carbamoyl phosphate + Ornithine ⇌ L-citrulline + proton + hydrogenphosphate | cytoplasm | 2.1.3.3 | BR77_RS09715 or BR77_RS03405 | -
N-acetyl-g-glutamyl-phosphate reductase | 2-acetamido-5-oxopentanoate + Nicotinamide adenine dinucleotide phosphate + hydrogenphosphate ⇌ N-acetyl-L-gamma-glutamyl phosphate(3-) + proton + Nicotinamide adenine dinucleotide phosphate - reduced | cytoplasm | 1.2.1.38 | BR77_RS03425 | -
L-Glutamate 5-Semialdehyde Dehydratase (Spontaneous) | L-Glutamate 5-semialdehyde → 1-Pyrroline-5-carboxylate + Water + proton | cytoplasm | - | - | -

Genes: BR77_RS03420, BR77_RS13005, BR77_RS03425, BR77_RS09715, BR77_RS03405

Subsystem: Urea cycle